Cardiolipin Biosynthesis CL(15:0/18:0/18:1(11Z)/18:2(9Z,12Z)) (SMP0097960, PW098983)

Organism: Drosophila melanogaster
Category: Metabolite Pathway / Metabolic

Description
Cardiolipin (CL) is an important component of the inner mitochondrial membrane where it constitutes about 20% of the total lipid composition. It is essential for the optimal function of numerous enzymes that are involved in mitochondrial energy metabolism (Wikipedia). Cardiolipin biosynthesis occurs mainly in the mitochondria, but there also exists an alternative synthesis route for CDP-diacylglycerol that takes place in the endoplasmic reticulum. This second route may supplement this pathway. All membrane-localized enzymes are coloured dark green in the image. First, dihydroxyacetone phosphate (or glycerone phosphate) from glycolysis is used by the cytosolic enzyme glycerol-3-phosphate dehydrogenase [NAD(+)] to synthesize sn-glycerol 3-phosphate. Second, the mitochondrial outer membrane enzyme glycerol-3-phosphate acyltransferase esterifies an acyl-group to the sn-1 position of sn-glycerol 3-phosphate to form 1-acyl-sn-glycerol 3-phosphate (lysophosphatidic acid or LPA). Third, the enzyme 1-acyl-sn-glycerol-3-phosphate acyltransferase converts LPA into phosphatidic acid (PA or 1,2-diacyl-sn-glycerol 3-phosphate) by esterifying an acyl-group to the sn-2 position of the glycerol backbone. PA is then transferred to the inner mitochondrial membrane to continue cardiolipin synthesis. Fourth, magnesium-dependent phosphatidate cytidylyltransferase catalyzes the conversion of PA into CDP-diacylglycerol. Fifth, CDP-diacylglycerol--glycerol-3-phosphate 3-phosphatidyltransferase synthesizes phosphatidylglycerophosphate (PGP). Sixth, phosphatidylglycerophosphatase and protein-tyrosine phosphatase dephosphorylates PGP to form phosphatidylglycerol (PG). Last, cardiolipin synthase catalyzes the synthesis of cardiolipin by transferring a phosphatidyl group from a second CDP-diacylglycerol to PG. It requires a divalent metal cation cofactor.

Proteins
Phosphatidate cytidylyltransferase (CdsA-RA, B6IDT4); BcDNA.GH07066 (mino, Q9Y137); 1-acyl-sn-glycerol-3-phosphate acyltransferase (Agpat1, Q9VYJ4); Glycerol-3-phosphate dehydrogenase [NAD(+)], cytoplasmic (Gpdh, Q9VML0); CDP-diacylglycerol--glycerol-3-phosphate 3-phosphatidyltransferase (PL D, Q9VE36); Phosphatidylglycerophosphatase and protein-tyrosine phosphatase 1 (PTPMT1, Q9VCI6); Probable cardiolipin synthase (CMP-forming) (CLS, Q9VBN4)

Metabolites
CDP-DG(15:0/18:0); CDP-DG(18:1(11Z)/18:2(9Z,12Z)); CL(15:0/18:0/18:1(11Z)/18:2(9Z,12Z)); Coenzyme A; Cytidine monophosphate; Cytidine triphosphate; Dihydroxyacetone phosphate; Glycerol 3-phosphate; Hydrogen Ion; LPA(15:0/0:0); NAD; NADH; PA(15:0/18:0); PG(15:0/18:0); PGP(15:0/18:0); Pentadecanoyl-CoA; Phosphate; Pyrophosphate; Stearoyl-CoA; Water

Steps
1. NADH + Dihydroxyacetone phosphate + Hydrogen Ion => NAD + Glycerol 3-phosphate; catalysed by Glycerol-3-phosphate dehydrogenase [NAD(+)], cytoplasmic (Gpdh)
2. Pentadecanoyl-CoA + Glycerol 3-phosphate => Coenzyme A + LPA(15:0/0:0); catalysed by BcDNA.GH07066 (mino)
3. Stearoyl-CoA + LPA(15:0/0:0) => PA(15:0/18:0) + Coenzyme A; catalysed by 1-acyl-sn-glycerol-3-phosphate acyltransferase (Agpat1)
4. Transport: PA(15:0/18:0) [Mitochondrial Outer Membrane] => PA(15:0/18:0) [Mitochondrial Inner Membrane]
5. PA(15:0/18:0) + Cytidine triphosphate => CDP-DG(15:0/18:0) + Pyrophosphate; catalysed by Phosphatidate cytidylyltransferase (CdsA-RA); EC 2.7.7.41
6. CDP-DG(15:0/18:0) + Glycerol 3-phosphate => Cytidine monophosphate + PGP(15:0/18:0); catalysed by CDP-diacylglycerol--glycerol-3-phosphate 3-phosphatidyltransferase (PL D); EC 2.7.8.5
7. Water + PGP(15:0/18:0) => PG(15:0/18:0) + Phosphate; catalysed by Phosphatidylglycerophosphatase and protein-tyrosine phosphatase 1 (PTPMT1)
8. PG(15:0/18:0) + CDP-DG(18:1(11Z)/18:2(9Z,12Z)) => Cytidine monophosphate + CL(15:0/18:0/18:1(11Z)/18:2(9Z,12Z)); catalysed by Probable cardiolipin synthase (CMP-forming) (CLS)

Linked pathways
Glycolysis via Dihydroxyacetone phosphate

References
PMID 21676256, PMID 22409430, PMID 21985965, PMID 10731132, PMID 12537568, PMID 12537572